Path2Models BMID000000141906: Valine, leucine and isoleucine degradation
Organism: Aggregatibacter actinomycetemcomitans serotype C (strain D11S-1)
13 reactions and 10 genes.
The model assigns no subsystems; reactions are grouped by the KEGG pathway of their KEGG reaction, so a group may be only a fragment of its pathway. Arrows are two-way because the pipeline did not curate directions.

reaction | equation | compartment | EC | gene rule | PMID
MNXR341_i: Acetyl-CoA:acetyl-CoA C-acetyltransferase | CoA + acetoacetyl-CoA(4-) <=> 2 acetyl-CoA(4-) | intracellular | 2.3.1.16, 2.3.1.9 | D11S_0080 | -
MNXR5949_i: L-Isoleucine:oxygen oxidoreductase (deaminating) | H2O + L-isoleucine zwitterion + dioxygen <=> NH4(+) + hydrogen peroxide + (S)-3-methyl-2-oxovalerate | intracellular | 1.4.3.2 | D11S_1112 | -
MNXR31743_i: L-Isoleucine:2-oxoglutarate aminotransferase | 2-oxoglutarate + L-isoleucine zwitterion <=> (S)-3-methyl-2-oxovalerate + L-glutamate | intracellular | 2.6.1.42, 2.6.1.67 | D11S_1112 or MetaCyc_GJBF_1111_MONOMER | -
MNXR60447_i: R07603 | 2 H(+) + (S)-3-methyl-2-oxovalerate + Thiamine diphosphate <=> CO(2) + 2-Methyl-1-hydroxybutyl-TPP | intracellular | 1.2.4.4 | D11S_1238 | -
MNXR60448_i: R07604 | H(+) + [Dihydrolipoyllysine-residue (2-methylpropanoyl)transferase] S-(2-methylbutanoyl)dihydrolipoyllysine + Thiamine diphosphate <=> 2-Methyl-1-hydroxybutyl-TPP + Enzyme N6-(lipoyl)lysine | intracellular | 1.2.4.4 | D11S_1238 | -
MNXR60456_i: enzyme N6-(dihydrolipoyl)lysine:NAD+ oxidoreductase | H(+) + NADH(2-) + Enzyme N6-(lipoyl)lysine <=> dihydrolipoylprotein + NAD(+) | intracellular | 1.8.1.4 | D11S_1238 or D11S_1753 or D11S_1754 or D11S_1236 or D11S_1237 | -
MNXR59455_i: (S)-2-methylbutanoyl-CoA:enzyme N6-(dihydrolipoyl)lysine S-(2-methylbutanoyl)transferase | dihydrolipoylprotein + 2-methylbutanoyl-CoA <=> CoA + [Dihydrolipoyllysine-residue (2-methylpropanoyl)transferase] S-(2-methylbutanoyl)dihydrolipoyllysine | intracellular | 2.3.1.168 | D11S_1238 | -
MNXR5732_i: L-leucine:NAD+ oxidoreductase (deaminating) | H(+) + NADH(2-) + NH4(+) + 4-methyl-2-oxopentanoate <=> L-leucine zwitterion + H2O + NAD(+) | intracellular | 1.4.1.9 | D11S_1112 | -
MNXR31792_i: L-Leucine:2-oxoglutarate aminotransferase | 4-methyl-2-oxopentanoate + L-glutamate <=> L-leucine zwitterion + 2-oxoglutarate | intracellular | 2.6.1.42, 2.6.1.6, 2.6.1.67 | D11S_1112 or MetaCyc_GJBF_1111_MONOMER | -
MNXR32586_i: L-Valine:2-oxoglutarate aminotransferase | 3-methyl-2-oxobutanoate + L-glutamate <=> L-valine zwitterion + 2-oxoglutarate | intracellular | 2.6.1.42, 2.6.1.6 | D11S_1112 or D11S_2017 or MetaCyc_GJBF_1111_MONOMER | -
MNXR30457_i: L-3-amino-isobutanoate:2-oxoglutarate aminotransferase | 2-oxoglutarate + (S)-3-aminoisobutyric acid zwitterion <=> L-glutamate + (S)-methylmalonate semialdehyde | intracellular | 2.6.1.22 | - | -
MNXR2960_i: 3-Hydroxy-2-methylpropanoate:NAD+ oxidoreductase | 3-hydroxy-2-isobutyrate + NAD(+) <=> H(+) + NADH(2-) + (S)-methylmalonate semialdehyde | intracellular | 1.1.1.31, 1.1.1.35 | MetaCyc_GJBF_29_MONOMER | -
MNXR14818_i: L-Valine:NAD+ oxidoreductase(deaminating) | H(+) + NADH(2-) + NH4(+) + 3-methyl-2-oxobutanoate <=> L-valine zwitterion + H2O + NAD(+) | intracellular | 1.4.1.23, 1.4.1.9 | D11S_1112 or D11S_2017 | -